One subsystem of AGORA2 Clostridium butyricum 5521, a genome-scale metabolic model of Clostridium butyricum 5521, version 2.01: 4 reactions and 4 genes.

1. Dimethylallyltranstransferase, EC 2.5.1.1
   Dimethylallyl diphosphate + Isopentenyl diphosphate => Geranyl diphosphate + Diphosphate  (cytosol)
   Genes: unknown genes and CBY_RS07545

2. Geranyltranstransferase, EC 2.5.1.10
   Geranyl diphosphate + Isopentenyl diphosphate => Farnesyl diphosphate + Diphosphate  (cytosol)
   Genes: (CBY_RS07545 and unknown genes or CBY_RS07545

3. Farnesyltranstransferase (Trans, Trans, Cis-Geranylgeranyl Diphosphate-Generating), EC 2.5.1.-
   Farnesyl diphosphate + Isopentenyl diphosphate => Diphosphate + trans,trans,cis-Geranylgeranyl diphosphate  (cytosol)
   Genes: CBY_RS02290 or CBY_RS05620

4. Squalene epoxidase (nad[c])
   H+ + NADH + O2 + squalene => (S)-2,3-epoxysqualene + H2O + NAD+  (cytosol)
   Genes: WP_003411497.1

Subsystem: Cholesterol metabolism